Latilactobacillus_curvatus_ELA214060_testmultiplegenomes (TheMEMOLab/SalmonMicrobialGenomeAtlas_SMGA): Aminosugar metabolism
Organism: Latilactobacillus curvatus
12 reactions and 13 genes.

- N-acetylneuraminate => N-acetyl-D-mannosamine + Pyruvate in the cytosol. N-Acetylneuraminate lyase (EC 4.1.3.3), encoded by Latilactobacillus_curvatus_ELA214060__testmultiplegenomes.RAST.CDS.1803.
- N-acetyl-D-mannosamine + ATP => N-acetyl-D-mannosamine 6-phosphate(2-) + ADP + H+ in the cytosol. N-Acetyl-D-Mannosamine Kinase (EC 2.7.1.60), encoded by Latilactobacillus_curvatus_ELA214060__testmultiplegenomes.RAST.CDS.1366 or Latilactobacillus_curvatus_ELA214060__testmultiplegenomes.RAST.CDS.407.
- H2O + UDP-N-acetyl-alpha-D-glucosamine(2-) <=> N-acetyl-D-mannosamine + H+ + UDP in the cytosol. UDP-N-acetyl-D-glucosamine 2-epimerase (Hydrolysis) (EC 3.2.1.183, 5.1.3.14, 5.1.3.7), encoded by Latilactobacillus_curvatus_ELA214060__testmultiplegenomes.RAST.CDS.257 or Latilactobacillus_curvatus_ELA214060__testmultiplegenomes.RAST.CDS.256.
- N-acetyl-D-glucosamine 6-phosphate(2-) + H2O => Acetate + D-Glucosamine 6-phosphate in the cytosol. N-Acetylglucosamine-6-Phosphate Deacetylase (EC 3.5.1.25), encoded by Latilactobacillus_curvatus_ELA214060__testmultiplegenomes.RAST.CDS.1731.
- D-Glucosamine 6-phosphate + H2O => D-Fructose 6-phosphate + Ammonium in the cytosol. Glucosamine-6-Phosphate Deaminase (EC 3.5.99.6), encoded by Latilactobacillus_curvatus_ELA214060__testmultiplegenomes.RAST.CDS.1436.
- D-Fructose 6-phosphate + L-glutamine => D-Glucosamine 6-phosphate + L-glutamate in the cytosol. Glutamine-Fructose-6-Phosphate Transaminase (EC 2.6.1.16), encoded by Latilactobacillus_curvatus_ELA214060__testmultiplegenomes.RAST.CDS.606.
- N-Acetyl-D-galactosamine 6-phosphate + H2O => Acetate + D-galactosamine-6-phosphate in the cytosol. N-acetylgalactosamine-6-phosphate amidohydrolase, encoded by Latilactobacillus_curvatus_ELA214060__testmultiplegenomes.RAST.CDS.1731.
- N-Acetyl-D-glucosamine 1-phosphate + H+ + UTP => Diphosphate + UDP-N-acetyl-alpha-D-glucosamine(2-) in the cytosol. UDP-N-Acetylglucosamine Diphosphorylase (EC 2.7.7.23), encoded by Latilactobacillus_curvatus_ELA214060__testmultiplegenomes.RAST.CDS.396 and Latilactobacillus_curvatus_ELA214060__testmultiplegenomes.RAST.CDS.396.
- UDP-N-acetyl-alpha-D-glucosamine(2-) <=> UDP-N-acetyl-D-mannosamine in the cytosol. UDP-N-acetylglucosamine 2-epimerase (EC 5.1.3.14), encoded by Latilactobacillus_curvatus_ELA214060__testmultiplegenomes.RAST.CDS.256 or Latilactobacillus_curvatus_ELA214060__testmultiplegenomes.RAST.CDS.257.
- (R)-3-Hydroxytetradecanoyl-[acyl-carrier protein] + UDP-N-acetyl-alpha-D-glucosamine(2-) <=> acyl carrier protein + UDP-3-O-(3-hydroxytetradecanoyl)-N-acetylglucosamine in the cytosol. UDP-N-acetylglucosamine acyltransferase (EC 2.3.1.129), encoded by Latilactobacillus_curvatus_ELA214060__testmultiplegenomes.RAST.CDS.927.
- Phosphoenolpyruvate + UDP-N-acetyl-alpha-D-glucosamine(2-) <=> phosphate + UDP-N-acetyl-3-O-(1-carboxyvinyl)-D-glucosamine in the cytosol. UDP-N-acetylglucosamine 1-carboxyvinyltransferase (EC 2.5.1.7), encoded by Latilactobacillus_curvatus_ELA214060__testmultiplegenomes.RAST.CDS.409 or Latilactobacillus_curvatus_ELA214060__testmultiplegenomes.RAST.CDS.835.
- UDP-D-galactose(2-) => UDP-D-galacto-1,4-furanose in the cytosol. UDPgalactopyranose mutase (EC 5.4.99.9), encoded by Latilactobacillus_curvatus_ELA214060__testmultiplegenomes.RAST.CDS.1746.